# Nucleotide metabolism - Scardovia inopinata
KEGG pathway sij01232
Organism: Scardovia inopinata (Prokaryotes > Bacteria > Actinomycetota > Scardovia)
The steps and any description are KEGG's general ones. This genome's genes are matched to them by orthology.
Class: Pathway map

Guanine ribonucleotide biosynthesis, IMP => GDP,GTP (module M00050, partly present):
1) IMP => Xanthosine 5'-phosphate. IMP + NAD+ + H2O <=> Xanthosine 5'-phosphate + NADH + H+ (R01130, EC 1.1.1.205). Catalysed by IMP dehydrogenase: SCIP_0454, SCIP_0721.
2) Xanthosine 5'-phosphate => GMP. ATP + Xanthosine 5'-phosphate + Ammonia <=> AMP + Diphosphate + GMP (R01230, EC 6.3.5.2). Catalysed by GMP synthase (glutamine-hydrolysing): SCIP_0558. Alternatively: ATP + Xanthosine 5'-phosphate + L-Glutamine + H2O <=> AMP + Diphosphate + GMP + L-Glutamate (R01231, EC 6.3.5.2). Catalysed by GMP synthase (glutamine-hydrolysing): SCIP_0558.
3) GMP <=> GDP. ATP + GMP <=> ADP + GDP (R00332, EC 2.7.4.8). Catalysed by guanylate kinase: SCIP_0290.
4) GDP <=> GTP. Reaction R00330. No gene is listed for this step.

Adenine ribonucleotide biosynthesis, IMP => ADP,ATP (module M00049, partly present):
1) IMP => N6-(1,2-Dicarboxyethyl)-AMP. GTP + IMP + L-Aspartate <=> GDP + Orthophosphate + N6-(1,2-Dicarboxyethyl)-AMP (R01135, EC 6.3.4.4). Catalysed by adenylosuccinate synthase: SCIP_1359.
2) N6-(1,2-Dicarboxyethyl)-AMP => AMP. N6-(1,2-Dicarboxyethyl)-AMP <=> Fumarate + AMP (R01083, EC 4.3.2.2). Catalysed by adenylosuccinate lyase: SCIP_1012.
3) AMP <=> ADP. ATP + AMP <=> 2 ADP (R00127, EC 2.7.4.3). Catalysed by adenylate kinase: SCIP_0212.
4) ADP <=> ATP. Reaction R00331. No gene is listed for this step.

Pyrimidine ribonucleotide biosynthesis, UMP => UDP/UTP,CDP/CTP (module M00052, partly present):
1) UMP <=> UDP. ATP + UMP <=> ADP + UDP (R00158, EC 2.7.4.22). Catalysed by uridylate kinase: SCIP_0715.
2) UDP <=> UTP. Reaction R00156. No gene is listed for this step.
3) UTP => CTP. ATP + UTP + Ammonia <=> ADP + Orthophosphate + CTP (R00571, EC 6.3.4.2). Catalysed by CTP synthase: SCIP_0599. Alternatively: ATP + UTP + L-Glutamine + H2O <=> ADP + Orthophosphate + CTP + L-Glutamate (R00573, EC 6.3.4.2). Catalysed by CTP synthase: SCIP_0599.
4) CTP <=> CDP. Reaction R00570. No gene is listed for this step.

Pyrimidine deoxyribonucleotide biosynthesis, UDP => dTTP (module M00938, partly present):
1) UDP <=> dUDP. Reaction R02018. No gene is listed for this step.
2) dUDP <=> dUTP. Reaction R02331. No gene is listed for this step.
3) dUTP => dUMP. dUTP + H2O <=> dUMP + Diphosphate (R02100, EC 3.6.1.23). Catalysed by dUTP diphosphatase: SCIP_0752.
4) dUMP => dTMP. dUMP + 5,10-Methylenetetrahydrofolate <=> Dihydrofolate + dTMP (R02101, EC 2.1.1.45). Catalysed by thymidylate synthase: SCIP_0410.
5) dTMP => dTDP. ATP + dTMP <=> ADP + dTDP (R02094, EC 2.7.4.9). Catalysed by dTMP kinase: SCIP_1292.
6) dTDP <=> dTTP. Reaction R02093. No gene is listed for this step.

Further reactions:
* Adenosine => Inosine. Adenosine + H2O <=> Inosine + Ammonia (R01560, EC 3.5.4.4). Catalysed by purine-nucleoside/S-methyl-5'-thioadenosine phosphorylase / adenosine deaminase: SCIP_0237.
* Inosine <=> Hypoxanthine. Inosine + Orthophosphate <=> Hypoxanthine + alpha-D-Ribose 1-phosphate (R01863, EC 2.4.2.1). Catalysed by purine-nucleoside/S-methyl-5'-thioadenosine phosphorylase / adenosine deaminase: SCIP_0237.
* Guanosine <=> Guanine. Guanosine + Orthophosphate <=> Guanine + alpha-D-Ribose 1-phosphate (R02147, EC 2.4.2.1). Catalysed by purine-nucleoside/S-methyl-5'-thioadenosine phosphorylase / adenosine deaminase: SCIP_0237.
* Adenine <=> AMP. AMP + Diphosphate <=> Adenine + 5-Phospho-alpha-D-ribose 1-diphosphate (R00190, EC 2.4.2.7). Catalysed by adenine phosphoribosyltransferase: SCIP_0678.
* Hypoxanthine => IMP. IMP + Diphosphate <=> Hypoxanthine + 5-Phospho-alpha-D-ribose 1-diphosphate (R01132, EC 2.4.2.8). Catalysed by hypoxanthine phosphoribosyltransferase: SCIP_0419.
* dGTP => Deoxyguanosine. dGTP + H2O <=> Deoxyguanosine + Triphosphate (R01856, EC 3.1.5.1). Catalysed by dGTPase: SCIP_0889.
* Guanine => GMP. GMP + Diphosphate <=> Guanine + 5-Phospho-alpha-D-ribose 1-diphosphate (R01229, EC 2.4.2.22, 2.4.2.8). Catalysed by hypoxanthine phosphoribosyltransferase: SCIP_0419; xanthine phosphoribosyltransferase: SCIP_0581.
* dGMP <=> dGDP. ATP + dGMP <=> ADP + dGDP (R02090, EC 2.7.4.8). Catalysed by guanylate kinase: SCIP_0290.
* Uracil => UMP. UMP + Diphosphate <=> Uracil + 5-Phospho-alpha-D-ribose 1-diphosphate (R00966, EC 2.4.2.9). Catalysed by uracil phosphoribosyltransferase: SCIP_0050.
* Uridine => Uracil. Uridine + H2O <=> Uracil + D-Ribose (R01080, EC 3.2.2.3). Catalysed by inosine/uridine nucleosidase: SCIP_0944.
* dUMP => dUDP. ATP + dUMP <=> ADP + dUDP (R02098, EC 2.7.4.9). Catalysed by dTMP kinase: SCIP_1292.
* Deoxyuridine => dUMP. ATP + Deoxyuridine <=> ADP + dUMP (R02099, EC 2.7.1.21). Catalysed by thymidine kinase: SCIP_0393.
* dCTP => dUTP. dCTP + H2O <=> dUTP + Ammonia (R02325, EC 3.5.4.13). Catalysed by dCTP deaminase: SCIP_0031.
* Thymidine => dTMP. ATP + Thymidine <=> ADP + dTMP (R01567, EC 2.7.1.21). Catalysed by thymidine kinase: SCIP_0393.
* dTTP => dTMP. dTTP + H2O <=> dTMP + Diphosphate (R11323, EC 3.6.1.-). Catalysed by nucleoside triphosphate pyrophosphatase: SCIP_1281.
* Inosine => Hypoxanthine. Inosine + H2O <=> Hypoxanthine + D-Ribose (R01770, EC 3.2.2.2). Catalysed by inosine/uridine nucleosidase: SCIP_0944.
* Adenosine <=> Adenine. Adenosine + Orthophosphate <=> Adenine + alpha-D-Ribose 1-phosphate (R01561, EC 2.4.2.1). Catalysed by purine-nucleoside/S-methyl-5'-thioadenosine phosphorylase / adenosine deaminase: SCIP_0237.
* Xanthine => Xanthosine 5'-phosphate. Xanthosine 5'-phosphate + Diphosphate <=> Xanthine + 5-Phospho-alpha-D-ribose 1-diphosphate (R02142, EC 2.4.2.22, 2.4.2.8). Catalysed by hypoxanthine phosphoribosyltransferase: SCIP_0419; xanthine phosphoribosyltransferase: SCIP_0581.
* ATP => dATP. ATP + Formate <=> dATP + CO2 + H2O (R11634, EC 1.1.98.6). Catalysed by ribonucleoside-triphosphate reductase (formate): SCIP_0149.
* GTP => dGTP. GTP + Formate <=> dGTP + CO2 + H2O (R11633, EC 1.1.98.6). Catalysed by ribonucleoside-triphosphate reductase (formate): SCIP_0149.
* UTP => UMP. UTP + H2O <=> UMP + Diphosphate (R00662, EC 3.6.1.-). Catalysed by nucleoside triphosphate pyrophosphatase: SCIP_1281.
* UTP => dUTP. UTP + Formate <=> dUTP + CO2 + H2O (R11635, EC 1.1.98.6). Catalysed by ribonucleoside-triphosphate reductase (formate): SCIP_0149.
* CTP => CMP. CTP + H2O <=> CMP + Diphosphate (R00515, EC 3.6.1.-). Catalysed by nucleoside triphosphate pyrophosphatase: SCIP_1281.
* CTP => dCTP. CTP + Formate <=> dCTP + CO2 + H2O (R11636, EC 1.1.98.6). Catalysed by ribonucleoside-triphosphate reductase (formate): SCIP_0149.
* XTP => Xanthosine 5'-phosphate. XTP + H2O <=> Xanthosine 5'-phosphate + Diphosphate (R02720, EC 3.6.1.66). Catalysed by XTP/dITP diphosphohydrolase: SCIP_1125.
* dITP => 2'-Deoxyinosine 5'-phosphate. dITP + H2O <=> 2'-Deoxyinosine 5'-phosphate + Diphosphate (R03531, EC 3.6.1.66). Catalysed by XTP/dITP diphosphohydrolase: SCIP_1125.
* dAMP <=> dADP. ATP + dAMP <=> ADP + dADP (R01547, EC 2.7.4.3). Catalysed by adenylate kinase: SCIP_0212.
